Metabolic pathways - Acidithiobacillus thiooxidans (part 3 of 6)
KEGG pathway atx01100
Organism: Acidithiobacillus thiooxidans (Prokaryotes > Bacteria > other Pseudomonadota > Acidithiobacillus)
Projected from a reference pathway through KEGG orthologs, so not all of it need apply to this organism.

Proline biosynthesis, glutamate => proline (module M00015, complete in this genome):
Step 4: (S)-1-Pyrroline-5-carboxylate <=> L-Proline. L-Proline + NADP+ <=> (S)-1-Pyrroline-5-carboxylate + NADPH + H+ (R01251, EC 1.5.1.2). Catalysed by pyrroline-5-carboxylate reductase: proC (GCD22_00351).

Phosphatidylcholine (PC) biosynthesis, PE => PC (module M00091, complete in this genome):
Step 1: Phosphatidylethanolamine <=> Phosphatidyl-N-methylethanolamine. S-Adenosyl-L-methionine + Phosphatidylethanolamine <=> S-Adenosyl-L-homocysteine + Phosphatidyl-N-methylethanolamine (R02056, EC 2.1.1.17). Catalysed by phosphatidylethanolamine/phosphatidyl-N-methylethanolamine N-methyltransferase: GCD22_00759, pmtA (GCD22_03348).
Step 2: Phosphatidyl-N-methylethanolamine <=> Phosphatidyl-N-dimethylethanolamine. S-Adenosyl-L-methionine + Phosphatidyl-N-methylethanolamine <=> S-Adenosyl-L-homocysteine + Phosphatidyl-N-dimethylethanolamine (R03424, EC 2.1.1.71). Catalysed by phosphatidylethanolamine/phosphatidyl-N-methylethanolamine N-methyltransferase: GCD22_00759, pmtA.
Step 3: Phosphatidyl-N-dimethylethanolamine <=> Phosphatidylcholine. S-Adenosyl-L-methionine + Phosphatidyl-N-dimethylethanolamine <=> S-Adenosyl-L-homocysteine + Phosphatidylcholine (R01320, EC 2.1.1.71). Catalysed by phosphatidylethanolamine/phosphatidyl-N-methylethanolamine N-methyltransferase: GCD22_00759, pmtA.

Phosphatidylethanolamine (PE) biosynthesis, PA => PS => PE (module M00093, complete in this genome):
Step 1: Phosphatidate <=> CDP-diacylglycerol. CTP + Phosphatidate <=> Diphosphate + CDP-diacylglycerol (R01799, EC 2.7.7.41). Catalysed by phosphatidate cytidylyltransferase: cdsA (GCD22_02131).
Step 2: CDP-diacylglycerol <=> Phosphatidylserine. CDP-diacylglycerol + L-Serine <=> CMP + Phosphatidylserine (R01800, EC 2.7.8.8). Catalysed by CDP-diacylglycerol---serine O-phosphatidyltransferase: pssA (GCD22_02955).
Step 3: Phosphatidylserine <=> Phosphatidylethanolamine. Phosphatidylserine <=> Phosphatidylethanolamine + CO2 (R02055, EC 4.1.1.65). Catalysed by phosphatidylserine decarboxylase: psd (GCD22_02956).

Arginine biosynthesis, ornithine => arginine (module M00844, complete in this genome):
Step 1: Carbamoyl phosphate + L-Ornithine <=> L-Citrulline. Carbamoyl phosphate + L-Ornithine <=> Orthophosphate + L-Citrulline (R01398, EC 2.1.3.3). Catalysed by ornithine carbamoyltransferase: argF (GCD22_00490).
Step 2: L-Citrulline + L-Aspartate <=> N-(L-Arginino)succinate. ATP + L-Citrulline + L-Aspartate <=> AMP + Diphosphate + N-(L-Arginino)succinate (R01954, EC 6.3.4.5). Catalysed by argininosuccinate synthase: argG (GCD22_00489).
Step 3: N-(L-Arginino)succinate <=> L-Arginine + Fumarate. N-(L-Arginino)succinate <=> Fumarate + L-Arginine (R01086, EC 4.3.2.1). Catalysed by argininosuccinate lyase: argH (GCD22_03652).

GDP-Man biosynthesis, Fru-6P => GDP-Man (module M01000, complete in this genome):
Step 1: D-Fructose 6-phosphate <=> D-Mannose 6-phosphate. D-Mannose 6-phosphate <=> D-Fructose 6-phosphate (R00772, EC 5.3.1.8). Catalysed by mannose-1-phosphate guanylyltransferase / mannose-6-phosphate isomerase: xanB (GCD22_02396).
Step 2: D-Mannose 6-phosphate <=> D-Mannose 1-phosphate (R01818, EC 5.4.2.8). Catalysed by phosphomannomutase: rfbK (GCD22_01288).
Step 3: D-Mannose 1-phosphate <=> GDP-mannose. GTP + D-Mannose 1-phosphate <=> Diphosphate + GDP-mannose (R00885, EC 2.7.7.13). Catalysed by mannose-1-phosphate guanylyltransferase / mannose-6-phosphate isomerase: xanB.

GDP-6-deoxy-Tal biosynthesis, GDP-Man => GDP-6-deoxy-Tal (module M01019, complete in this genome):
Step 1: GDP-mannose <=> GDP-4-dehydro-6-deoxy-D-mannose. GDP-mannose <=> GDP-4-dehydro-6-deoxy-D-mannose + H2O (R00888, EC 4.2.1.47). Catalysed by GDPmannose 4,6-dehydratase: gmd (GCD22_00852), gmd (GCD22_02378).
Step 2: GDP-4-dehydro-6-deoxy-D-mannose <=> GDP-6-deoxy-D-talose. GDP-6-deoxy-D-talose + NAD+ <=> GDP-4-dehydro-6-deoxy-D-mannose + NADH + H+ (R03396, EC 1.1.1.135). Catalysed by GDP-6-deoxy-D-talose 4-dehydrogenase: tld (GCD22_00851), tld (GCD22_02377). Alternatively: GDP-6-deoxy-D-talose + NADP+ <=> GDP-4-dehydro-6-deoxy-D-mannose + NADPH + H+ (R03398, EC 1.1.1.135). Catalysed by GDP-6-deoxy-D-talose 4-dehydrogenase: tld.

Glutathione biosynthesis, glutamate => glutathione (module M00118, complete in this genome):
Step 1: L-Glutamate <=> gamma-L-Glutamyl-L-cysteine. ATP + L-Glutamate + L-Cysteine <=> ADP + Orthophosphate + gamma-L-Glutamyl-L-cysteine (R00894, EC 6.3.2.2). Catalysed by glutamate---cysteine ligase: GCD22_00170.
Step 2: gamma-L-Glutamyl-L-cysteine <=> Glutathione. ATP + gamma-L-Glutamyl-L-cysteine + Glycine <=> ADP + Orthophosphate + Glutathione (R00497, EC 6.3.2.3). Catalysed by glutathione synthase: gshB (GCD22_00171).

Proline degradation, proline => glutamate (module M00970, complete in this genome):
Step 1: L-Proline <=> (S)-1-Pyrroline-5-carboxylate. L-Proline + Quinone <=> (S)-1-Pyrroline-5-carboxylate + Hydroquinone (R01253, EC 1.5.5.2). Catalysed by RHH-type transcriptional regulator, proline utilization regulon repressor / proline dehydrogenase / delta 1-pyrroline-5-carboxylate dehydrogenase: putA (GCD22_00374).
Step 2: (S)-1-Pyrroline-5-carboxylate <=> L-Glutamate 5-semialdehyde. L-Glutamate 5-semialdehyde <=> (S)-1-Pyrroline-5-carboxylate + H2O (R03314). Non-enzymatic.
Step 3: L-Glutamate 5-semialdehyde <=> L-Glutamate. L-Glutamate 5-semialdehyde + NADP+ + H2O <=> L-Glutamate + NADPH + H+ (R13148, EC 1.2.1.88). Catalysed by RHH-type transcriptional regulator, proline utilization regulon repressor / proline dehydrogenase / delta 1-pyrroline-5-carboxylate dehydrogenase: putA.

UDP-GlcA/GalA biosynthesis, UDP-Glc => UDP-GlcA => UDP-GalA (module M00999, complete in this genome):
Step 1: UDP-glucose <=> UDP-glucuronate. UDP-glucose + H2O + 2 NAD+ <=> UDP-glucuronate + 2 NADH + 2 H+ (R00286, EC 1.1.1.22). Catalysed by UDPglucose 6-dehydrogenase: udg (GCD22_01048).
Step 2: UDP-glucuronate <=> UDP-D-galacturonate (R01385, EC 5.1.3.6). Catalysed by UDP-glucuronate 4-epimerase: unknown (GCD22_01403).

Tetrahydrofolate biosynthesis, GTP => THF (module M00126, partly present):
Step 1: GTP <=> Formamidopyrimidine nucleoside triphosphate. GTP + H2O <=> Formamidopyrimidine nucleoside triphosphate (R00428, EC 3.5.4.16). Catalysed by GTP cyclohydrolase IB: folE2 (GCD22_01396).
Step 2: Formamidopyrimidine nucleoside triphosphate <=> 2,5-Diaminopyrimidine nucleoside triphosphate. Formamidopyrimidine nucleoside triphosphate + H2O <=> 2,5-Diaminopyrimidine nucleoside triphosphate + Formate (R05046, EC 3.5.4.16). Catalysed by GTP cyclohydrolase IB: folE2.
Step 3: 2,5-Diaminopyrimidine nucleoside triphosphate <=> 2,5-Diamino-6-(5'-triphosphoryl-3',4'-trihydroxy-2'-oxopentyl)-amino-4-oxopyrimidine (R05048, EC 3.5.4.16). Catalysed by GTP cyclohydrolase IB: folE2.
Step 4: 2,5-Diamino-6-(5'-triphosphoryl-3',4'-trihydroxy-2'-oxopentyl)-amino-4-oxopyrimidine <=> 7,8-Dihydroneopterin 3'-triphosphate. 7,8-Dihydroneopterin 3'-triphosphate + H2O <=> 2,5-Diamino-6-(5'-triphosphoryl-3',4'-trihydroxy-2'-oxopentyl)-amino-4-oxopyrimidine (R04639, EC 3.5.4.16). Catalysed by GTP cyclohydrolase IB: folE2.
Step 5: 7,8-Dihydroneopterin 3'-triphosphate <=> Dihydroneopterin phosphate. 7,8-Dihydroneopterin 3'-triphosphate + H2O <=> Dihydroneopterin phosphate + Diphosphate (R04638, EC 3.6.1.67). Catalysed by dihydroneopterin triphosphate diphosphatase: nudB (GCD22_03750).
Step 6: Dihydroneopterin phosphate <=> 7,8-Dihydroneopterin. Reaction R04621. No gene is listed for this step.
  Alternative to steps 5-6: 7,8-Dihydroneopterin 3'-triphosphate <=> 7,8-Dihydroneopterin. 7,8-Dihydroneopterin 3'-triphosphate + 3 H2O <=> 7,8-Dihydroneopterin + 3 Orthophosphate (R04620, EC 3.1.3.1). Catalysed by alkaline phosphatase D: GCD22_03028.
Step 7: 7,8-Dihydroneopterin <=> 6-(Hydroxymethyl)-7,8-dihydropterin. 7,8-Dihydroneopterin <=> Glycolaldehyde + 6-(Hydroxymethyl)-7,8-dihydropterin (R03504, EC 4.1.2.25). Catalysed by 7,8-dihydroneopterin aldolase/epimerase/oxygenase: folB (GCD22_03582).
Step 8: 6-(Hydroxymethyl)-7,8-dihydropterin <=> 6-Hydroxymethyl-7,8-dihydropterin diphosphate. ATP + 6-(Hydroxymethyl)-7,8-dihydropterin <=> AMP + 6-Hydroxymethyl-7,8-dihydropterin diphosphate (R03503, EC 2.7.6.3). Catalysed by 2-amino-4-hydroxy-6-hydroxymethyldihydropteridine diphosphokinase: folK (GCD22_01160).
Step 9: From the product of step 7: 6-(Hydroxymethyl)-7,8-dihydropterin <=> Dihydropteroate. 6-(Hydroxymethyl)-7,8-dihydropterin + 4-Aminobenzoate <=> Dihydropteroate + H2O (R03066, EC 2.5.1.15). Catalysed by dihydropteroate synthase: folP (GCD22_00564).
Step 10: From the product of step 8: 6-Hydroxymethyl-7,8-dihydropterin diphosphate <=> Dihydropteroate. 6-Hydroxymethyl-7,8-dihydropterin diphosphate + 4-Aminobenzoate <=> Diphosphate + Dihydropteroate (R03067, EC 2.5.1.15). Catalysed by dihydropteroate synthase: folP.
Step 11: Dihydropteroate <=> Dihydrofolate. ATP + Dihydropteroate + L-Glutamate <=> ADP + Orthophosphate + Dihydrofolate (R02237, EC 6.3.2.12, 6.3.2.17). Catalysed by dihydrofolate synthase / folylpolyglutamate synthase: folC (GCD22_02874).
Step 12: Dihydrofolate <=> Tetrahydrofolate. Reaction R00936 or R00939. No gene is listed for this step.

Methionine salvage pathway (module M00034, partly present):
Step 1: L-Methionine <=> S-Adenosyl-L-methionine. Orthophosphate + Diphosphate + S-Adenosyl-L-methionine <=> ATP + L-Methionine + H2O (R00177, EC 2.5.1.6). Catalysed by S-adenosylmethionine synthetase: metK (GCD22_03218).
Step 2: S-Adenosyl-L-methionine <=> S-Adenosylmethioninamine. S-Adenosyl-L-methionine + H+ <=> S-Adenosylmethioninamine + CO2 (R00178, EC 4.1.1.50). Catalysed by S-adenosylmethionine decarboxylase: speH (GCD22_00229).
Step 3: S-Adenosylmethioninamine <=> 5'-Methylthioadenosine. S-Adenosylmethioninamine + Putrescine <=> 5'-Methylthioadenosine + Spermidine (R01920, EC 2.5.1.16). Catalysed by spermidine synthase: speE (GCD22_00228), speE (GCD22_03336).
Step 4: 5'-Methylthioadenosine <=> 5-Methylthio-D-ribose. 5'-Methylthioadenosine + H2O <=> Adenine + 5-Methylthio-D-ribose (R01401, EC 3.2.2.9). Catalysed by adenosylhomocysteine nucleosidase: mtnN (GCD22_00869).
Step 5: 5-Methylthio-D-ribose <=> S-Methyl-5-thio-D-ribose 1-phosphate. Reaction R04143. No gene is listed for this step.
  Alternative to steps 4-5: 5'-Methylthioadenosine <=> S-Methyl-5-thio-D-ribose 1-phosphate. 5'-Methylthioadenosine + Orthophosphate <=> Adenine + S-Methyl-5-thio-D-ribose 1-phosphate (R01402, EC 2.4.2.28). Catalysed by purine-nucleoside/S-methyl-5'-thioadenosine phosphorylase / adenosine deaminase: GCD22_00524.
Step 6: S-Methyl-5-thio-D-ribose 1-phosphate <=> S-Methyl-5-thio-D-ribulose 1-phosphate (R04420, EC 5.3.1.23). Catalysed by methylthioribose-1-phosphate isomerase: mtnA (GCD22_02437).
Step 7: S-Methyl-5-thio-D-ribulose 1-phosphate <=> 2,3-Diketo-5-methylthiopentyl-1-phosphate. S-Methyl-5-thio-D-ribulose 1-phosphate <=> 2,3-Diketo-5-methylthiopentyl-1-phosphate + H2O (R07392, EC 4.2.1.109). Catalysed by methylthioribulose-1-phosphate dehydratase: mtnB (GCD22_00528).
Step 8: 2,3-Diketo-5-methylthiopentyl-1-phosphate <=> 2-Hydroxy-3-keto-5-methylthiopentenyl-1-phosphate (R07393, EC 5.3.2.5). Catalysed by 2,3-diketo-5-methylthiopentyl-1-phosphate enolase: mtnW (GCD22_00526).
Step 9: 2-Hydroxy-3-keto-5-methylthiopentenyl-1-phosphate <=> 1,2-Dihydroxy-5-(methylthio)pent-1-en-3-one. 2-Hydroxy-3-keto-5-methylthiopentenyl-1-phosphate + H2O <=> 1,2-Dihydroxy-5-(methylthio)pent-1-en-3-one + Orthophosphate (R07394, EC 3.1.3.87). Catalysed by 2-hydroxy-3-keto-5-methylthiopentenyl-1-phosphate phosphatase: mtnX (GCD22_00527).
Step 10: 1,2-Dihydroxy-5-(methylthio)pent-1-en-3-one <=> 4-Methylthio-2-oxobutanoic acid. 1,2-Dihydroxy-5-(methylthio)pent-1-en-3-one + Oxygen <=> 4-Methylthio-2-oxobutanoic acid + Formate (R07364, EC 1.13.11.54). Catalysed by 1,2-dihydroxy-3-keto-5-methylthiopentene dioxygenase: mtnD (GCD22_00525).
Step 11: 4-Methylthio-2-oxobutanoic acid => L-Methionine. Reaction R07396 or R12507. No gene is listed for this step.

Pentose phosphate pathway (Pentose phosphate cycle) (module M00004, partly present):
Step 1: beta-D-Glucose 6-phosphate <=> D-Glucono-1,5-lactone 6-phosphate. beta-D-Glucose 6-phosphate + NADP+ <=> D-Glucono-1,5-lactone 6-phosphate + NADPH + H+ (R02736, EC 1.1.1.363, 1.1.1.49). Catalysed by glucose-6-phosphate 1-dehydrogenase: zwf (GCD22_02635). Alternatively: beta-D-Glucose 6-phosphate + NAD+ <=> D-Glucono-1,5-lactone 6-phosphate + NADH + H+ (R10907, EC 1.1.1.363). Catalysed by glucose-6-phosphate 1-dehydrogenase: zwf.
Step 2: D-Glucono-1,5-lactone 6-phosphate <=> 6-Phospho-D-gluconate. D-Glucono-1,5-lactone 6-phosphate + H2O <=> 6-Phospho-D-gluconate (R02035, EC 3.1.1.31). Catalysed by 6-phosphogluconolactonase: pgl (GCD22_03414).
Step 3: 6-Phospho-D-gluconate <=> D-Ribulose 5-phosphate. Reaction R01528 or R10221. No gene is listed for this step.
Step 4: D-Ribulose 5-phosphate <=> D-Xylulose 5-phosphate. Reaction R01529 (rpe), as in step 13 of module M00165.
Step 5: From the product of step 3: D-Ribulose 5-phosphate <=> D-Ribose 5-phosphate. Reaction R01056 (rpiA), as in step 12 of module M00165.
Step 6: D-Ribose 5-phosphate + D-Xylulose 5-phosphate <=> Sedoheptulose 7-phosphate + D-Glyceraldehyde 3-phosphate. Reaction R01641 (tktA), as in step 11 of module M00165.
Step 7: Sedoheptulose 7-phosphate + D-Glyceraldehyde 3-phosphate <=> D-Erythrose 4-phosphate + D-Fructose 6-phosphate. Reaction R08575 (tal), as in step 9 of module M00165.
Step 8: D-Erythrose 4-phosphate + D-Xylulose 5-phosphate <=> D-Fructose 6-phosphate + D-Glyceraldehyde 3-phosphate. Reaction R01067 (tktA), as in step 7 of module M00165.
Step 9: D-Fructose 6-phosphate <=> alpha-D-Glucose 6-phosphate. Reaction R13199 (pgi), as in step 2 of module M00001.
Step 10: alpha-D-Glucose 6-phosphate <=> beta-D-Glucose 6-phosphate (R02739, EC 5.1.3.15, 5.3.1.9). Catalysed by glucose-6-phosphate 1-epimerase: yeaD (GCD22_02629); glucose-6-phosphate isomerase: pgi.

Citrate cycle (TCA cycle, Krebs cycle) (module M00009, partly present):
Step 1: Acetyl-CoA + Oxaloacetate <=> Citrate. Reaction R00351 (gltA), as in step 1 of module M00010.
Step 2: Citrate <=> Isocitrate. Reaction R01325 (aco2), as in step 2 of module M00010. Then: Reaction R01900 (aco2), as in step 2 of module M00010. Alternatively: Reaction R01324 (aco2), as in step 2 of module M00010.
Step 3: Isocitrate <=> 2-Oxoglutarate. Reaction R01899 (icd), as in step 3 of module M00010. Then: Reaction R00268 (icd), as in step 3 of module M00010. Alternatively: Reaction R00267 (icd), as in step 3 of module M00010.
Step 4: 2-Oxoglutarate + Enzyme N6-(lipoyl)lysine => [Dihydrolipoyllysine-residue succinyltransferase] S-succinyldihydrolipoyllysine. Reaction R00621 then R03316 or R01700. No gene is listed for this step.
Step 5: [Dihydrolipoyllysine-residue succinyltransferase] S-succinyldihydrolipoyllysine => Succinyl-CoA + Enzyme N6-(dihydrolipoyl)lysine. Reaction R02570. No gene is listed for this step.
Step 6: Enzyme N6-(dihydrolipoyl)lysine <=> Enzyme N6-(lipoyl)lysine. Enzyme N6-(dihydrolipoyl)lysine + NAD+ <=> Enzyme N6-(lipoyl)lysine + NADH + H+ (R07618, EC 1.8.1.4). Catalysed by dihydrolipoyl dehydrogenase: pdhD, gor, acoL.
Step 7: Succinyl-CoA <=> Succinate. ATP + Succinate + CoA <=> ADP + Orthophosphate + Succinyl-CoA (R00405, EC 6.2.1.5). Catalysed by succinyl-CoA synthetase alpha subunit: sucD (GCD22_00519); succinyl-CoA synthetase beta subunit: sucC (GCD22_00517).
Step 8: Succinate <=> Fumarate. Reaction R02164. No gene is listed for this step.
Step 9: Fumarate <=> (S)-Malate. (S)-Malate <=> Fumarate + H2O (R01082, EC 4.2.1.2). Catalysed by fumarate hydratase, class II: fumC (GCD22_03309).
Step 10: (S)-Malate <=> Oxaloacetate. Reaction R00342 or R00361. No gene is listed for this step.

Heme biosynthesis, plants and bacteria, glutamate => heme (module M00121, partly present):
Step 1: L-Glutamate <=> L-Glutamyl-tRNA(Glu). tRNA(Glu) + L-Glutamate + ATP <=> L-Glutamyl-tRNA(Glu) + Diphosphate + AMP (R05578, EC 6.1.1.17, 6.1.1.24). Catalysed by glutamyl-tRNA synthetase: gltX1 (GCD22_00514); nondiscriminating glutamyl-tRNA synthetase: gltX2 (GCD22_02298).
Step 2: L-Glutamyl-tRNA(Glu) <=> (S)-4-Amino-5-oxopentanoate. L-Glutamyl-tRNA(Glu) + NADPH + H+ <=> (S)-4-Amino-5-oxopentanoate + tRNA(Glu) + NADP+ (R04109, EC 1.2.1.70). Catalysed by glutamyl-tRNA reductase: hemA (GCD22_03372).
Step 3: (S)-4-Amino-5-oxopentanoate <=> 5-Aminolevulinate. 5-Aminolevulinate <=> (S)-4-Amino-5-oxopentanoate (R02272, EC 5.4.3.8). Catalysed by glutamate-1-semialdehyde 2,1-aminomutase: hemL (GCD22_03805).
Step 4: 5-Aminolevulinate <=> Porphobilinogen. 2 5-Aminolevulinate <=> Porphobilinogen + 2 H2O (R00036, EC 4.2.1.24). Catalysed by porphobilinogen synthase: hemB (GCD22_03732).
Step 5: Porphobilinogen <=> Hydroxymethylbilane. 4 Porphobilinogen + H2O <=> Hydroxymethylbilane + 4 Ammonia (R00084, EC 2.5.1.61). Catalysed by hydroxymethylbilane synthase: hemC (GCD22_03734).
Step 6: Hydroxymethylbilane <=> Uroporphyrinogen III. Reaction R03165. No gene is listed for this step.
Step 7: Uroporphyrinogen III <=> Coproporphyrinogen III. Uroporphyrinogen III <=> Coproporphyrinogen III + 4 CO2 (R03197, EC 4.1.1.37). Catalysed by uroporphyrinogen decarboxylase: hemE (GCD22_02976).
Step 8: Coproporphyrinogen III <=> Protoporphyrinogen IX. Coproporphyrinogen III + Oxygen <=> Protoporphyrinogen IX + 2 CO2 + 2 H2O (R03220, EC 1.3.3.3). Catalysed by coproporphyrinogen III oxidase: hemF (GCD22_03003). Alternatively: Coproporphyrinogen III + 2 S-Adenosyl-L-methionine <=> Protoporphyrinogen IX + 2 CO2 + 2 L-Methionine + 2 5'-Deoxyadenosine (R06895, EC 1.3.98.3). Catalysed by oxygen-independent coproporphyrinogen III oxidase: hemN (GCD22_03576).
Step 9: Protoporphyrinogen IX <=> Protoporphyrin. Protoporphyrinogen IX + 3 Oxygen <=> Protoporphyrin + 3 Hydrogen peroxide (R03222, EC 1.3.3.4). Catalysed by protoporphyrinogen/coproporphyrinogen III oxidase: hemY (GCD22_02769).
Step 10: Protoporphyrin <=> Heme. Protoporphyrin + Fe2+ <=> Heme + 2 H+ (R00310, EC 4.98.1.1). Catalysed by protoporphyrin/coproporphyrin ferrochelatase: hemH (GCD22_00251).

KDO2-lipid A biosynthesis, Raetz pathway, LpxL-LpxM type (module M00060, partly present):
Step 1: UDP-N-acetyl-alpha-D-glucosamine <=> UDP-3-O-(3-hydroxytetradecanoyl)-N-acetylglucosamine. (3R)-3-Hydroxytetradecanoyl-[acyl-carrier protein] + UDP-N-acetyl-alpha-D-glucosamine <=> Acyl-carrier protein + UDP-3-O-(3-hydroxytetradecanoyl)-N-acetylglucosamine (R04567, EC 2.3.1.129). Catalysed by UDP-N-acetylglucosamine acyltransferase: lpxA (GCD22_02124).
Step 2: UDP-3-O-(3-hydroxytetradecanoyl)-N-acetylglucosamine <=> UDP-3-O-(3-hydroxytetradecanoyl)-D-glucosamine. UDP-3-O-(3-hydroxytetradecanoyl)-N-acetylglucosamine + H2O <=> UDP-3-O-(3-hydroxytetradecanoyl)-D-glucosamine + Acetate (R04587, EC 3.5.1.108). Catalysed by UDP-3-O-[3-hydroxymyristoyl] N-acetylglucosamine deacetylase: lpxC (GCD22_00312).
Step 3: UDP-3-O-(3-hydroxytetradecanoyl)-D-glucosamine <=> UDP-2,3-bis(3-hydroxytetradecanoyl)glucosamine. UDP-3-O-(3-hydroxytetradecanoyl)-D-glucosamine + (3R)-3-Hydroxytetradecanoyl-[acyl-carrier protein] <=> UDP-2,3-bis(3-hydroxytetradecanoyl)glucosamine + Acyl-carrier protein (R04550, EC 2.3.1.191). Catalysed by UDP-3-O-[3-hydroxymyristoyl] glucosamine N-acyltransferase: lpxD (GCD22_02126).
Step 4: UDP-2,3-bis(3-hydroxytetradecanoyl)glucosamine <=> Lipid X. UDP-2,3-bis(3-hydroxytetradecanoyl)glucosamine + H2O <=> UMP + Lipid X (R04549, EC 3.6.1.54). Catalysed by UDP-2,3-diacylglucosamine hydrolase: lpxH (GCD22_01384).
Step 5: UDP-2,3-bis(3-hydroxytetradecanoyl)glucosamine + Lipid X <=> Lipid A disaccharide. UDP-2,3-bis(3-hydroxytetradecanoyl)glucosamine + Lipid X <=> UDP + Lipid A disaccharide (R04606, EC 2.4.1.182). Catalysed by lipid-A-disaccharide synthase: lpxB (GCD22_02121).
Step 6: Lipid A disaccharide <=> 2,3,2'3'-Tetrakis(3-hydroxytetradecanoyl)-D-glucosaminyl-1,6-beta-D-glucosamine 1,4'-bisphosphate. ATP + Lipid A disaccharide <=> ADP + 2,3,2'3'-Tetrakis(3-hydroxytetradecanoyl)-D-glucosaminyl-1,6-beta-D-glucosamine 1,4'-bisphosphate (R04657, EC 2.7.1.130). Catalysed by tetraacyldisaccharide 4'-kinase: lpxK (GCD22_03239).
Step 7: 2,3,2'3'-Tetrakis(3-hydroxytetradecanoyl)-D-glucosaminyl-1,6-beta-D-glucosamine 1,4'-bisphosphate <=> 3-Deoxy-D-manno-octulosonyl-lipid IV(A). 2,3,2'3'-Tetrakis(3-hydroxytetradecanoyl)-D-glucosaminyl-1,6-beta-D-glucosamine 1,4'-bisphosphate + CMP-3-deoxy-D-manno-octulosonate <=> 3-Deoxy-D-manno-octulosonyl-lipid IV(A) + CMP (R04658, EC 2.4.99.12). Catalysed by 3-deoxy-D-manno-octulosonic-acid transferase: waaA (GCD22_00325), GCD22_03316.
Step 8: 3-Deoxy-D-manno-octulosonyl-lipid IV(A) <=> KDO2-lipid IVA. 3-Deoxy-D-manno-octulosonyl-lipid IV(A) + CMP-3-deoxy-D-manno-octulosonate <=> KDO2-lipid IVA + CMP (R05074, EC 2.4.99.13). Catalysed by 3-deoxy-D-manno-octulosonic-acid transferase: waaA, GCD22_03316.
Step 9: KDO2-lipid IVA <=> Lauroyl-KDO2-lipid IV(A). Dodecanoyl-[acyl-carrier protein] + KDO2-lipid IVA <=> Lauroyl-KDO2-lipid IV(A) + Acyl-carrier protein (R05146, EC 2.3.1.241). Catalysed by Kdo2-lipid IVA lauroyltransferase/acyltransferase: lpxL (GCD22_03795).
Step 10: Lauroyl-KDO2-lipid IV(A) <=> KDO2-lipid A. Reaction R05075. No gene is listed for this step.

Ubiquinone biosynthesis, prokaryotes, chorismate (+ polyprenyl-PP) => ubiquinol (module M00117, partly present):
Step 1: Chorismate <=> 4-Hydroxybenzoate. 4-Hydroxybenzoate + Pyruvate <=> Chorismate (R01302, EC 4.1.3.40). Catalysed by chorismate lyase: ubiC (GCD22_00758); chorismate lyase / 3-hydroxybenzoate synthase: GCD22_00281.
Step 2: 4-Hydroxybenzoate + all-trans-Polyprenyl diphosphate <=> 4-Hydroxy-3-polyprenylbenzoate. all-trans-Polyprenyl diphosphate + 4-Hydroxybenzoate <=> 4-Hydroxy-3-polyprenylbenzoate + Diphosphate (R05000, EC 2.5.1.39). Catalysed by 4-hydroxybenzoate polyprenyltransferase: ubiA (GCD22_00757).
Step 3: 4-Hydroxy-3-polyprenylbenzoate <=> 2-Polyprenylphenol. 2-Polyprenylphenol + CO2 <=> 4-Hydroxy-3-polyprenylbenzoate (R04985, EC 4.1.1.98). Catalysed by 4-hydroxy-3-polyprenylbenzoate decarboxylase: ubiD (GCD22_03091).
Step 4: 2-Polyprenylphenol <=> 2-Polyprenyl-6-hydroxyphenol. 2-Polyprenylphenol + NADPH + H+ + Oxygen <=> 2-Polyprenyl-6-hydroxyphenol + NADP+ + H2O (R08768, EC 1.14.13.240). Catalysed by 2-polyprenylphenol 6-hydroxylase: ubiI (GCD22_03097).
Step 5: 2-Polyprenyl-6-hydroxyphenol <=> 2-Polyprenyl-6-methoxyphenol. 2-Polyprenyl-6-hydroxyphenol + S-Adenosyl-L-methionine <=> 2-Polyprenyl-6-methoxyphenol + S-Adenosyl-L-homocysteine (R08769, EC 2.1.1.222). Catalysed by 2-polyprenyl-6-hydroxyphenyl methylase / 3-demethylubiquinone-9 3-methyltransferase: ubiG (GCD22_02407).
Step 6: 2-Polyprenyl-6-methoxyphenol <=> 2-Methoxy-6-all-trans-polyprenyl-1,4-benzoquinol. 2-Polyprenyl-6-methoxyphenol + Oxygen <=> 2-Methoxy-6-all-trans-polyprenyl-1,4-benzoquinol + H2O (R12658, EC 1.14.13.-). Catalysed by 2-octaprenyl-6-methoxyphenol hydroxylase: ubiH (GCD22_03096).
Step 7: 2-Methoxy-6-all-trans-polyprenyl-1,4-benzoquinol <=> 5-Methoxy-2-methyl-3-(all-trans-polyprenyl)benzene-1,4-diol. S-Adenosyl-L-methionine + 2-Methoxy-6-all-trans-polyprenyl-1,4-benzoquinol <=> S-Adenosyl-L-homocysteine + 5-Methoxy-2-methyl-3-(all-trans-polyprenyl)benzene-1,4-diol (R09737, EC 2.1.1.201). Catalysed by demethylmenaquinone methyltransferase / 2-methoxy-6-polyprenyl-1,4-benzoquinol methylase: ubiE (GCD22_00377).
Step 8: 5-Methoxy-2-methyl-3-(all-trans-polyprenyl)benzene-1,4-diol <=> 3-Demethylubiquinol. 5-Methoxy-2-methyl-3-(all-trans-polyprenyl)benzene-1,4-diol + Reduced acceptor + Oxygen <=> 3-Demethylubiquinol + Acceptor + H2O (R12067, EC 1.14.99.60). Catalysed by 3-demethoxyubiquinol 3-hydroxylase: coq7 (GCD22_03685).
Step 9: 3-Demethylubiquinol <=> Ubiquinol. S-Adenosyl-L-methionine + 3-Demethylubiquinol <=> S-Adenosyl-L-homocysteine + Ubiquinol (R12657, EC 2.1.1.64). Catalysed by 2-polyprenyl-6-hydroxyphenyl methylase / 3-demethylubiquinone-9 3-methyltransferase: ubiG.

Riboflavin biosynthesis, plants and bacteria, GTP => riboflavin/FMN/FAD (module M00125, partly present):
Step 1: GTP <=> 2,5-Diamino-6-(5-phospho-D-ribosylamino)pyrimidin-4(3H)-one. GTP + 4 H2O <=> Formate + 2,5-Diamino-6-(5-phospho-D-ribosylamino)pyrimidin-4(3H)-one + 2 Orthophosphate (R00425, EC 3.5.4.25). Catalysed by 3,4-dihydroxy 2-butanone 4-phosphate synthase / GTP cyclohydrolase II: ribB (GCD22_00386).
Step 2: 2,5-Diamino-6-(5-phospho-D-ribosylamino)pyrimidin-4(3H)-one <=> 5-Amino-6-(5'-phosphoribosylamino)uracil. 2,5-Diamino-6-(5-phospho-D-ribosylamino)pyrimidin-4(3H)-one + H2O <=> 5-Amino-6-(5'-phosphoribosylamino)uracil + Ammonia (R03459, EC 3.5.4.26). Catalysed by diaminohydroxyphosphoribosylaminopyrimidine deaminase / 5-amino-6-(5-phosphoribosylamino)uracil reductase: ribD (GCD22_00384).
Step 3: 5-Amino-6-(5'-phosphoribosylamino)uracil <=> 5-Amino-6-(5'-phospho-D-ribitylamino)uracil. 5-Amino-6-(5'-phospho-D-ribitylamino)uracil + NADP+ <=> 5-Amino-6-(5'-phosphoribosylamino)uracil + NADPH + H+ (R03458, EC 1.1.1.193). Catalysed by diaminohydroxyphosphoribosylaminopyrimidine deaminase / 5-amino-6-(5-phosphoribosylamino)uracil reductase: ribD.
Step 4: 5-Amino-6-(5'-phospho-D-ribitylamino)uracil <=> 5-Amino-6-(1-D-ribitylamino)uracil. Reaction R07280. No gene is listed for this step.
Step 5: New starting compound: D-Ribulose 5-phosphate <=> L-3,4-Dihydroxybutan-2-one 4-phosphate. D-Ribulose 5-phosphate <=> L-3,4-Dihydroxybutan-2-one 4-phosphate + Formate (R07281, EC 4.1.99.12). Catalysed by 3,4-dihydroxy 2-butanone 4-phosphate synthase / GTP cyclohydrolase II: ribB.
Step 6: 5-Amino-6-(1-D-ribitylamino)uracil + L-3,4-Dihydroxybutan-2-one 4-phosphate <=> 6,7-Dimethyl-8-(D-ribityl)lumazine. 5-Amino-6-(1-D-ribitylamino)uracil + L-3,4-Dihydroxybutan-2-one 4-phosphate <=> 6,7-Dimethyl-8-(D-ribityl)lumazine + 2 H2O + Orthophosphate (R04457, EC 2.5.1.78). Catalysed by 6,7-dimethyl-8-ribityllumazine synthase: ribH (GCD22_00387).
Step 7: 6,7-Dimethyl-8-(D-ribityl)lumazine <=> Riboflavin. 2 6,7-Dimethyl-8-(D-ribityl)lumazine <=> Riboflavin + 5-Amino-6-(1-D-ribitylamino)uracil (R00066, EC 2.5.1.9). Catalysed by riboflavin synthase: ribE (GCD22_00385).
Step 8: Riboflavin <=> FMN. ATP + Riboflavin <=> ADP + FMN (R00549, EC 2.7.1.26). Catalysed by riboflavin kinase / FMN adenylyltransferase: ribF (GCD22_02805).
Step 9: FMN <=> FAD. ATP + FMN <=> Diphosphate + FAD (R00161, EC 2.7.7.2). Catalysed by riboflavin kinase / FMN adenylyltransferase: ribF.

Methionine biosynthesis, aspartate => homoserine => methionine (module M00017, partly present):
Step 1: L-Aspartate <=> 4-Phospho-L-aspartate. Reaction R00480 (lysC), as in step 1 of module M00016.
Step 2: 4-Phospho-L-aspartate <=> L-Aspartate 4-semialdehyde. Reaction R02291 (asd), as in step 2 of module M00016.
Step 3: L-Aspartate 4-semialdehyde <=> L-Homoserine. Reaction R01773 (hom), as in step 3 of module M00018. Alternatively: Reaction R01775 (hom), as in step 3 of module M00018.
Step 4: L-Homoserine <=> O-Succinyl-L-homoserine. Succinyl-CoA + L-Homoserine <=> CoA + O-Succinyl-L-homoserine (R01777, EC 2.3.1.46). Catalysed by homoserine O-acetyltransferase/O-succinyltransferase: metXS (GCD22_00380).
Step 5: O-Succinyl-L-homoserine <=> L-Cystathionine. Reaction R03260. No gene is listed for this step.
Step 6: From the product of step 3: L-Homoserine <=> O-Phospho-L-homoserine. Reaction R01771 (thrB), as in step 4 of module M00018.
Step 7: O-Phospho-L-homoserine <=> L-Cystathionine. Reaction R13363. No gene is listed for this step.
Step 8: L-Cystathionine <=> L-Homocysteine. L-Cystathionine + H2O <=> L-Homocysteine + Ammonia + Pyruvate (R01286, EC 4.4.1.13). Catalysed by cysteine-S-conjugate beta-lyase: patB (GCD22_00326).
Step 9: L-Homocysteine <=> L-Methionine. 5-Methyltetrahydropteroyltri-L-glutamate + L-Homocysteine <=> Tetrahydropteroyltri-L-glutamate + L-Methionine (R04405, EC 2.1.1.14). Catalysed by 5-methyltetrahydropteroyltriglutamate--homocysteine methyltransferase: metE (GCD22_00376).

C5 isoprenoid biosynthesis, non-mevalonate pathway (module M00096, partly present):
Step 1: D-Glyceraldehyde 3-phosphate + Pyruvate <=> 1-Deoxy-D-xylulose 5-phosphate. Pyruvate + D-Glyceraldehyde 3-phosphate <=> 1-Deoxy-D-xylulose 5-phosphate + CO2 (R05636, EC 2.2.1.7). Catalysed by 1-deoxy-D-xylulose-5-phosphate synthase: dxs (GCD22_01395).
